Biosynthesis of cofactors - Brevibacterium casei
KEGG pathway bcau01240
Organism: Brevibacterium casei (Prokaryotes > Bacteria > Actinomycetota > Brevibacterium)
Projected from a reference pathway through KEGG orthologs, so not all of it need apply to this organism.
Only part of this genome's gene assignments is listed here.
Class: Pathway map

## Riboflavin biosynthesis, plants and bacteria, GTP => riboflavin/FMN/FAD (module M00125, complete in this genome)
Step 1: GTP => 2,5-Diamino-6-(5-phospho-D-ribosylamino)pyrimidin-4(3H)-one. GTP + 4 H2O <=> Formate + 2,5-Diamino-6-(5-phospho-D-ribosylamino)pyrimidin-4(3H)-one + 2 Orthophosphate (R00425, EC 3.5.4.25). Catalysed by 3,4-dihydroxy 2-butanone 4-phosphate synthase / GTP cyclohydrolase II: ribA (I6G59_02030).
Step 2: 2,5-Diamino-6-(5-phospho-D-ribosylamino)pyrimidin-4(3H)-one => 5-Amino-6-(5'-phosphoribosylamino)uracil. 2,5-Diamino-6-(5-phospho-D-ribosylamino)pyrimidin-4(3H)-one + H2O <=> 5-Amino-6-(5'-phosphoribosylamino)uracil + Ammonia (R03459, EC 3.5.4.26). Catalysed by diaminohydroxyphosphoribosylaminopyrimidine deaminase / 5-amino-6-(5-phosphoribosylamino)uracil reductase: ribD (I6G59_02020).
Step 3: 5-Amino-6-(5'-phosphoribosylamino)uracil => 5-Amino-6-(5'-phospho-D-ribitylamino)uracil. 5-Amino-6-(5'-phospho-D-ribitylamino)uracil + NADP+ <=> 5-Amino-6-(5'-phosphoribosylamino)uracil + NADPH + H+ (R03458, EC 1.1.1.193). Catalysed by diaminohydroxyphosphoribosylaminopyrimidine deaminase / 5-amino-6-(5-phosphoribosylamino)uracil reductase: ribD.
Step 4: 5-Amino-6-(5'-phospho-D-ribitylamino)uracil => 5-Amino-6-(1-D-ribitylamino)uracil. Reaction R07280.
Step 5: New starting compound: D-Ribulose 5-phosphate => L-3,4-Dihydroxybutan-2-one 4-phosphate. D-Ribulose 5-phosphate <=> L-3,4-Dihydroxybutan-2-one 4-phosphate + Formate (R07281, EC 4.1.99.12). Catalysed by 3,4-dihydroxy 2-butanone 4-phosphate synthase / GTP cyclohydrolase II: ribA.
Step 6: 5-Amino-6-(1-D-ribitylamino)uracil + L-3,4-Dihydroxybutan-2-one 4-phosphate => 6,7-Dimethyl-8-(D-ribityl)lumazine. Reaction R04457.
Step 7: 6,7-Dimethyl-8-(D-ribityl)lumazine => Riboflavin. Reaction R00066.
Step 8: Riboflavin => FMN. ATP + Riboflavin <=> ADP + FMN (R00549, EC 2.7.1.26). Catalysed by riboflavin kinase / FMN adenylyltransferase: I6G59_15080.
Step 9: FMN => FAD. ATP + FMN <=> Diphosphate + FAD (R00161, EC 2.7.7.2). Catalysed by riboflavin kinase / FMN adenylyltransferase: I6G59_15080.

## Adenine ribonucleotide biosynthesis, IMP => ADP,ATP (module M00049, complete in this genome)
Step 1: IMP => N6-(1,2-Dicarboxyethyl)-AMP. GTP + IMP + L-Aspartate <=> GDP + Orthophosphate + N6-(1,2-Dicarboxyethyl)-AMP (R01135, EC 6.3.4.4). Catalysed by adenylosuccinate synthase: I6G59_06310.
Step 2: N6-(1,2-Dicarboxyethyl)-AMP => AMP. N6-(1,2-Dicarboxyethyl)-AMP <=> Fumarate + AMP (R01083, EC 4.3.2.2). Catalysed by adenylosuccinate lyase: purB (I6G59_02985).
Step 3: AMP => ADP. ATP + AMP <=> 2 ADP (R00127, EC 2.7.4.3). Catalysed by adenylate kinase: I6G59_08975.
Step 4: ADP => ATP. ATP + NDP <=> ADP + Nucleoside triphosphate (R00331, EC 2.7.4.6). Catalysed by nucleoside-diphosphate kinase: ndk (I6G59_11615).

## Biotin biosynthesis, pimeloyl-ACP/CoA => biotin (module M00123, complete in this genome)
Step 1: Pimeloyl-[acyl-carrier protein] => 8-Amino-7-oxononanoate. Pimeloyl-[acyl-carrier protein] + L-Alanine <=> 8-Amino-7-oxononanoate + Acyl-carrier protein + CO2 (R10124, EC 2.3.1.47). Catalysed by 8-amino-7-oxononanoate synthase: I6G59_11830.
Step 2: New starting compound: Pimeloyl-CoA => 8-Amino-7-oxononanoate. Pimeloyl-CoA + L-Alanine <=> 8-Amino-7-oxononanoate + CoA + CO2 (R03210, EC 2.3.1.47). Catalysed by 8-amino-7-oxononanoate synthase: I6G59_11830.
Step 3: 8-Amino-7-oxononanoate => 7,8-Diaminononanoate. S-Adenosyl-L-methionine + 8-Amino-7-oxononanoate <=> S-Adenosyl-4-methylthio-2-oxobutanoate + 7,8-Diaminononanoate (R03231, EC 2.6.1.62). Catalysed by adenosylmethionine---8-amino-7-oxononanoate aminotransferase: bioA (I6G59_11825).
Step 4: 7,8-Diaminononanoate => Dethiobiotin. Reaction R03182.
Step 5: Dethiobiotin => Biotin. Dethiobiotin + Sulfur donor + 2 S-Adenosyl-L-methionine + 2 e- + 2 H+ <=> Biotin + 2 L-Methionine + 2 5'-Deoxyadenosine (R01078, EC 2.8.1.6). Catalysed by biotin synthase: bioB (I6G59_11820).

## Lipoic acid biosynthesis, plants and bacteria, octanoyl-ACP => dihydrolipoyl-E2/H (module M00881, complete in this genome)
Step 1: Octanoyl-[acp] => [Lipoyl-carrier protein E2]-N6-octanoyl-L-lysine. Octanoyl-[acp] + Lipoyl-carrier protein E2 <=> [Lipoyl-carrier protein E2]-N6-octanoyl-L-lysine + Acyl-carrier protein (R12427, EC 2.3.1.181). Catalysed by lipoyl(octanoyl) transferase: lipB (I6G59_12480).
Step 2: [Lipoyl-carrier protein E2]-N6-octanoyl-L-lysine => Enzyme N6-(dihydrolipoyl)lysine. [Lipoyl-carrier protein E2]-N6-octanoyl-L-lysine + [Fe-S] cluster scaffold protein carrying a [4Fe-4S]2+ cluster + 2 S-Adenosyl-L-methionine + 2 Reduced [2Fe-2S] ferredoxin + 8 H+ <=> Enzyme N6-(dihydrolipoyl)lysine + [Fe-S] cluster scaffold protein + 2 Hydrogen sulfide + 4 Fe2+ + 2 L-Methionine + 2 5'-Deoxyadenosine + 2 Oxidized [2Fe-2S] ferredoxin (R12423, EC 2.8.1.8). Catalysed by lipoyl synthase: lipA (I6G59_12475).
Step 3: From the substrate of step 1: Octanoyl-[acp] => [Glycine cleavage system H]-N6-octanoyl-L-lysine. Octanoyl-[acp] + Glycine cleavage system H <=> [Glycine cleavage system H]-N6-octanoyl-L-lysine + Acyl-carrier protein (R12428, EC 2.3.1.181). Catalysed by lipoyl(octanoyl) transferase: lipB.
Step 4: [Glycine cleavage system H]-N6-octanoyl-L-lysine => Dihydrolipoylprotein. [Glycine cleavage system H]-N6-octanoyl-L-lysine + [Fe-S] cluster scaffold protein carrying a [4Fe-4S]2+ cluster + 2 S-Adenosyl-L-methionine + 2 Reduced [2Fe-2S] ferredoxin + 8 H+ <=> Dihydrolipoylprotein + [Fe-S] cluster scaffold protein + 2 Hydrogen sulfide + 4 Fe2+ + 2 L-Methionine + 2 5'-Deoxyadenosine + 2 Oxidized [2Fe-2S] ferredoxin (R12424, EC 2.8.1.8). Catalysed by lipoyl synthase: lipA.

## Coenzyme A biosynthesis, pantothenate => CoA (module M00120, complete in this genome)
Step 1: Pantothenate => D-4'-Phosphopantothenate. Reaction R03018.
Step 2: D-4'-Phosphopantothenate => (R)-4'-Phosphopantothenoyl-L-cysteine. CTP + D-4'-Phosphopantothenate + L-Cysteine <=> CMP + Diphosphate + (R)-4'-Phosphopantothenoyl-L-cysteine (R04231, EC 6.3.2.5). Catalysed by phosphopantothenoylcysteine decarboxylase / phosphopantothenate---cysteine ligase: coaBC (I6G59_13395).
Step 3: (R)-4'-Phosphopantothenoyl-L-cysteine => Pantetheine 4'-phosphate. (R)-4'-Phosphopantothenoyl-L-cysteine <=> Pantetheine 4'-phosphate + CO2 (R03269, EC 4.1.1.36). Catalysed by phosphopantothenoylcysteine decarboxylase / phosphopantothenate---cysteine ligase: coaBC.
Step 4: Pantetheine 4'-phosphate => Dephospho-CoA. ATP + Pantetheine 4'-phosphate <=> Diphosphate + Dephospho-CoA (R03035, EC 2.7.7.3). Catalysed by pantetheine-phosphate adenylyltransferase: coaD (I6G59_15460).
Step 5: Dephospho-CoA => CoA. Reaction R00130.

## Heme biosynthesis, plants and bacteria, glutamate => heme (module M00121, partly present)
Step 1: L-Glutamate => L-Glutamyl-tRNA(Glu). tRNA(Glu) + L-Glutamate + ATP <=> L-Glutamyl-tRNA(Glu) + Diphosphate + AMP (R05578, EC 6.1.1.17). Catalysed by glutamyl-tRNA synthetase: gluQRS (I6G59_12010), I6G59_15625.
Step 2: L-Glutamyl-tRNA(Glu) => (S)-4-Amino-5-oxopentanoate. L-Glutamyl-tRNA(Glu) + NADPH + H+ <=> (S)-4-Amino-5-oxopentanoate + tRNA(Glu) + NADP+ (R04109, EC 1.2.1.70). Catalysed by glutamyl-tRNA reductase: hemA (I6G59_08375).
Step 3: (S)-4-Amino-5-oxopentanoate => 5-Aminolevulinate. 5-Aminolevulinate <=> (S)-4-Amino-5-oxopentanoate (R02272, EC 5.4.3.8). Catalysed by glutamate-1-semialdehyde 2,1-aminomutase: hemL (I6G59_08395).
Step 4: 5-Aminolevulinate => Porphobilinogen. 2 5-Aminolevulinate <=> Porphobilinogen + 2 H2O (R00036, EC 4.2.1.24). Catalysed by porphobilinogen synthase: hemB (I6G59_08385).
Step 5: Porphobilinogen => Hydroxymethylbilane. Reaction R00084.
Step 6: Hydroxymethylbilane => Uroporphyrinogen III. Reaction R03165.
Step 7: Uroporphyrinogen III => Coproporphyrinogen III. Uroporphyrinogen III <=> Coproporphyrinogen III + 4 CO2 (R03197, EC 4.1.1.37). Catalysed by uroporphyrinogen decarboxylase: hemE (I6G59_13960).
Step 8: Coproporphyrinogen III => Protoporphyrinogen IX. Reaction R03220 or R06895.
Step 9: Protoporphyrinogen IX => Protoporphyrin. Protoporphyrinogen IX + 3 Oxygen <=> Protoporphyrin + 3 Hydrogen peroxide (R03222, EC 1.3.3.4). Catalysed by protoporphyrinogen/coproporphyrinogen III oxidase: hemG (I6G59_13955).
Step 10: Protoporphyrin => Heme. Reaction R00310.

## Heme biosynthesis, bacteria, glutamyl-tRNA => coproporphyrin III => heme (module M00926, partly present)
Step 1: L-Glutamyl-tRNA(Glu) => (S)-4-Amino-5-oxopentanoate. Reaction R04109 (hemA), as in step 2 of module M00121.
Step 2: (S)-4-Amino-5-oxopentanoate => 5-Aminolevulinate. Reaction R02272 (hemL), as in step 3 of module M00121.
Step 3: 5-Aminolevulinate => Porphobilinogen. Reaction R00036 (hemB), as in step 4 of module M00121.
Step 4: Porphobilinogen => Hydroxymethylbilane. Reaction R00084.
Step 5: Hydroxymethylbilane => Uroporphyrinogen III. Reaction R03165.
Step 6: Uroporphyrinogen III => Coproporphyrinogen III. Reaction R03197 (hemE), as in step 7 of module M00121.
Step 7: Coproporphyrinogen III => Coproporphyrin III. Coproporphyrinogen III + 3 Oxygen <=> Coproporphyrin III + 3 Hydrogen peroxide (R04178, EC 1.3.3.15). Catalysed by protoporphyrinogen/coproporphyrinogen III oxidase: hemG.
Step 8: Coproporphyrin III => Fe-coproporphyrin III. Reaction R11329.
Step 9: Fe-coproporphyrin III => Heme. Fe-coproporphyrin III + 2 Hydrogen peroxide <=> Heme + 2 CO2 + 4 H2O (R11522, EC 1.3.98.5). Catalysed by hydrogen peroxide-dependent heme synthase: I6G59_13950.

## NAD biosynthesis, aspartate => quinolinate => NAD (module M00115, partly present)
Step 1: L-Aspartate => Iminoaspartate. L-Aspartate + Oxygen <=> Iminoaspartate + Hydrogen peroxide (R00481, EC 1.4.3.16). Catalysed by L-aspartate oxidase: nadB (I6G59_17910).
Step 2: Iminoaspartate => Quinolinate. Quinolinate + 2 H2O + Orthophosphate <=> Iminoaspartate + Glycerone phosphate (R04292, EC 2.5.1.72). Catalysed by quinolinate synthase: nadA (I6G59_17905).
Step 3: Quinolinate => Nicotinate D-ribonucleotide. Nicotinate D-ribonucleotide + Diphosphate + CO2 <=> Quinolinate + 5-Phospho-alpha-D-ribose 1-diphosphate (R03348, EC 2.4.2.19). Catalysed by nicotinate-nucleotide pyrophosphorylase (carboxylating): I6G59_17915.
Step 4: Nicotinate D-ribonucleotide => Deamino-NAD+. Reaction R03005.
Step 5: Deamino-NAD+ => NAD+. ATP + Deamino-NAD+ + Ammonia <=> AMP + Diphosphate + NAD+ (R00189, EC 6.3.1.5). Catalysed by NAD+ synthase: nadE (I6G59_13755).

## Molybdenum cofactor biosynthesis, GTP => molybdenum cofactor (module M00880, partly present)
Step 1: GTP => (8S)-3',8-Cyclo-7,8-dihydroguanosine 5'-triphosphate. GTP + S-Adenosyl-L-methionine + Reduced acceptor <=> (8S)-3',8-Cyclo-7,8-dihydroguanosine 5'-triphosphate + 5'-Deoxyadenosine + L-Methionine + Acceptor (R09394, EC 4.1.99.22). Catalysed by GTP 3',8-cyclase: moaA (I6G59_11945).
Step 2: (8S)-3',8-Cyclo-7,8-dihydroguanosine 5'-triphosphate => Precursor Z. (8S)-3',8-Cyclo-7,8-dihydroguanosine 5'-triphosphate + H2O <=> Precursor Z + Diphosphate (R11372, EC 4.6.1.17). Catalysed by cyclic pyranopterin monophosphate synthase: moaC (I6G59_11955).
Step 3: Precursor Z => Molybdopterin. Precursor Z + 2 Thiocarboxy-[sulfur-carrier protein] <=> Molybdopterin + 2 Sulfur-carrier protein (R09395, EC 2.8.1.12). Catalysed by molybdopterin synthase catalytic subunit: I6G59_11960.
Step 4: Molybdopterin => Adenylated molybdopterin. Reaction R09726.
Step 5: Adenylated molybdopterin => Molybdoenzyme molybdenum cofactor. Adenylated molybdopterin + Molybdate <=> Molybdoenzyme molybdenum cofactor + AMP + H2O (R09735, EC 2.10.1.1). Catalysed by molybdopterin molybdotransferase: I6G59_11930, I6G59_11950.

## Thiamine biosynthesis, archaea, AIR (+ NAD+) => TMP/TPP (module M00896, partly present)
Step 1: Glycine + NAD+ => ADP-5-ethyl-4-methylthiazole-2-carboxylate. Reaction R12026.
Step 2: ADP-5-ethyl-4-methylthiazole-2-carboxylate => 2-(2-Carboxy-4-methylthiazol-5-yl)ethyl phosphate. Reaction R10711.
Step 3: New starting compound: Aminoimidazole ribotide => 4-Amino-2-methyl-5-(phosphooxymethyl)pyrimidine. Aminoimidazole ribotide + S-Adenosyl-L-methionine <=> 4-Amino-2-methyl-5-(phosphooxymethyl)pyrimidine + 5'-Deoxyadenosine + L-Methionine + Formate + CO (R03472, EC 4.1.99.17). Catalysed by phosphomethylpyrimidine synthase: thiC (I6G59_05765).
Step 4: 4-Amino-2-methyl-5-(phosphooxymethyl)pyrimidine => 4-Amino-5-hydroxymethyl-2-methylpyrimidine diphosphate. ATP + 4-Amino-2-methyl-5-(phosphooxymethyl)pyrimidine <=> ADP + 4-Amino-5-hydroxymethyl-2-methylpyrimidine diphosphate (R04509, EC 2.7.4.7). Catalysed by hydroxymethylpyrimidine/phosphomethylpyrimidine kinase: thiD (I6G59_04540), thiD (I6G59_17935).
Step 5: 4-Amino-5-hydroxymethyl-2-methylpyrimidine diphosphate + 2-(2-Carboxy-4-methylthiazol-5-yl)ethyl phosphate => Thiamin monophosphate. Reaction R10712.
Step 6: Thiamin monophosphate => Thiamin diphosphate. ATP + Thiamin monophosphate <=> ADP + Thiamin diphosphate (R00617, EC 2.7.4.16). Catalysed by thiamine-monophosphate kinase: thiL (I6G59_15525).

## C1-unit interconversion, prokaryotes (module M00140, partly present)
Step 1: Tetrahydrofolate => 5,10-Methylenetetrahydrofolate. 5,10-Methylenetetrahydrofolate + Glycine + H2O <=> Tetrahydrofolate + L-Serine (R00945, EC 2.1.2.1). Catalysed by glycine hydroxymethyltransferase: I6G59_02195, I6G59_04350, I6G59_09090.
Step 2: 5,10-Methylenetetrahydrofolate <=> 5,10-Methenyltetrahydrofolate. Reaction R01220.
Step 3: 5,10-Methenyltetrahydrofolate <=> 10-Formyltetrahydrofolate. Reaction R01655.
Step 4: 10-Formyltetrahydrofolate => Tetrahydrofolate. Tetrahydrofolate + Formate + ATP <=> ADP + Orthophosphate + 10-Formyltetrahydrofolate (R00943, EC 6.3.4.3). Catalysed by formate--tetrahydrofolate ligase: I6G59_00095.

## Further reactions
* Uroporphyrinogen III => Precorrin 2. 2 S-Adenosyl-L-methionine + Uroporphyrinogen III <=> 2 S-Adenosyl-L-homocysteine + Precorrin 2 (R03194, EC 2.1.1.107). Catalysed by uroporphyrin-III C-methyltransferase: cobA (I6G59_08650).
* Chorismate <=> Isochorismate (R01717, EC 5.4.4.2). Catalysed by menaquinone-specific isochorismate synthase: I6G59_08500.
* Isochorismate => 2-Succinyl-5-enolpyruvyl-6-hydroxy-3-cyclohexene-1-carboxylate. Isochorismate + 2-Oxoglutarate <=> 2-Succinyl-5-enolpyruvyl-6-hydroxy-3-cyclohexene-1-carboxylate + CO2 (R08165, EC 2.2.1.9). Catalysed by 2-succinyl-5-enolpyruvyl-6-hydroxy-3-cyclohexene-1-carboxylate synthase: menD (I6G59_08485), menD (I6G59_16640).
* 2-Succinylbenzoate => 2-Succinylbenzoyl-CoA. ATP + 2-Succinylbenzoate + CoA <=> AMP + Diphosphate + 2-Succinylbenzoyl-CoA (R04030, EC 6.2.1.26). Catalysed by o-succinylbenzoate---CoA ligase: I6G59_08450.
* Malonyl-[acp] methyl ester => 3-Ketoglutaryl-[acp] methyl ester. Malonyl-[acp] methyl ester + Malonyl-[acyl-carrier protein] <=> 3-Ketoglutaryl-[acp] methyl ester + CO2 + Acyl-carrier protein (R10115, EC 2.3.1.179). Catalysed by 3-oxoacyl-[acyl-carrier-protein] synthase II: I6G59_04270, fabF (I6G59_12190), I6G59_16785.
* 3-Ketoglutaryl-[acp] methyl ester => 3-Hydroxyglutaryl-[acp] methyl ester. 3-Ketoglutaryl-[acp] methyl ester + NADPH + H+ <=> 3-Hydroxyglutaryl-[acp] methyl ester + NADP+ (R10116, EC 1.1.1.100). Catalysed by 3-oxoacyl-[acyl-carrier protein] reductase: I6G59_12920, I6G59_14415.
* Glutaryl-[acp] methyl ester => 3-Ketopimeloyl-[acp] methyl ester. Glutaryl-[acp] methyl ester + Malonyl-[acyl-carrier protein] <=> 3-Ketopimeloyl-[acp] methyl ester + CO2 + Acyl-carrier protein (R10119, EC 2.3.1.179). Catalysed by 3-oxoacyl-[acyl-carrier-protein] synthase II: I6G59_04270, fabF, I6G59_16785.
* 3-Ketopimeloyl-[acp] methyl ester => 3-Hydroxypimeloyl-[acp] methyl ester. 3-Ketopimeloyl-[acp] methyl ester + NADPH + H+ <=> 3-Hydroxypimeloyl-[acp] methyl ester + NADP+ (R10120, EC 1.1.1.100). Catalysed by 3-oxoacyl-[acyl-carrier protein] reductase: I6G59_12920, I6G59_14415.
* Demethylmenaquinol => Menaquinol. Demethylmenaquinol + S-Adenosyl-L-methionine <=> Menaquinol + S-Adenosyl-L-homocysteine (R09736, EC 2.1.1.163). Catalysed by demethylmenaquinone methyltransferase / 2-methoxy-6-polyprenyl-1,4-benzoquinol methylase: I6G59_08505.
* 2-Methoxy-6-all-trans-polyprenyl-1,4-benzoquinol => 5-Methoxy-2-methyl-3-(all-trans-polyprenyl)benzene-1,4-diol. S-Adenosyl-L-methionine + 2-Methoxy-6-all-trans-polyprenyl-1,4-benzoquinol <=> S-Adenosyl-L-homocysteine + 5-Methoxy-2-methyl-3-(all-trans-polyprenyl)benzene-1,4-diol (R09737, EC 2.1.1.201). Catalysed by demethylmenaquinone methyltransferase / 2-methoxy-6-polyprenyl-1,4-benzoquinol methylase: I6G59_08505.
* L-Tryptophan => L-Formylkynurenine. L-Tryptophan + Oxygen <=> L-Formylkynurenine (R00678, EC 1.13.11.11). Catalysed by tryptophan 2,3-dioxygenase: I6G59_00715.
* 3-Hydroxy-L-kynurenine => 3-Hydroxyanthranilate. 3-Hydroxy-L-kynurenine + H2O <=> 3-Hydroxyanthranilate + L-Alanine (R02668, EC 3.7.1.3). Catalysed by kynureninase: kynU (I6G59_03175).
* Glycine => Iminoglycine. Glycine + Oxygen <=> Iminoglycine + Hydrogen peroxide (R07463, EC 1.4.3.19). Catalysed by glycine oxidase: thiO (I6G59_10645).
* D-Fructose 6-phosphate => D-Mannose 6-phosphate. D-Mannose 6-phosphate <=> D-Fructose 6-phosphate (R00772, EC 5.3.1.8). Catalysed by mannose-6-phosphate isomerase: manA (I6G59_10090).
* Glycine => 5-Aminolevulinate. Succinyl-CoA + Glycine <=> 5-Aminolevulinate + CoA + CO2 (R00830, EC 2.3.1.37). Catalysed by 5-aminolevulinate synthase: hemA (I6G59_16700).
* 7,8-Dihydroneopterin => 6-(Hydroxymethyl)-7,8-dihydropterin. 7,8-Dihydroneopterin <=> Glycolaldehyde + 6-(Hydroxymethyl)-7,8-dihydropterin (R03504, EC 4.1.2.25). Catalysed by dihydroneopterin aldolase / 2-amino-4-hydroxy-6-hydroxymethyldihydropteridine diphosphokinase: folK (I6G59_08110).
* 6-(Hydroxymethyl)-7,8-dihydropterin => Dihydropteroate. 6-(Hydroxymethyl)-7,8-dihydropterin + 4-Aminobenzoate <=> Dihydropteroate + H2O (R03066, EC 2.5.1.15). Catalysed by dihydropteroate synthase: folP (I6G59_08105), folP (I6G59_11060).
* 6-Hydroxymethyl-7,8-dihydropterin diphosphate => Dihydropteroate. 6-Hydroxymethyl-7,8-dihydropterin diphosphate + 4-Aminobenzoate <=> Diphosphate + Dihydropteroate (R03067, EC 2.5.1.15). Catalysed by dihydropteroate synthase: folP.
* Dihydropteroate => Dihydrofolate. ATP + Dihydropteroate + L-Glutamate <=> ADP + Orthophosphate + Dihydrofolate (R02237, EC 6.3.2.12, 6.3.2.17). Catalysed by dihydrofolate synthase / folylpolyglutamate synthase: I6G59_11605.
* D-Glucose 1-phosphate => UDP-glucose. UTP + D-Glucose 1-phosphate <=> Diphosphate + UDP-glucose (R00289, EC 2.7.7.9). Catalysed by UTP--glucose-1-phosphate uridylyltransferase: galU (I6G59_00470).
* Pyridoxine phosphate => Pyridoxal phosphate. Pyridoxine phosphate + Oxygen <=> Hydrogen peroxide + Pyridoxal phosphate (R00278, EC 1.4.3.5). Catalysed by pyridoxamine 5'-phosphate oxidase: pdxH (I6G59_00540).
* 3-Methyl-2-oxobutanoic acid => 2-Dehydropantoate. 5,10-Methylenetetrahydrofolate + 3-Methyl-2-oxobutanoic acid + H2O <=> Tetrahydrofolate + 2-Dehydropantoate (R01226, EC 2.1.2.11). Catalysed by 3-methyl-2-oxobutanoate hydroxymethyltransferase: panB (I6G59_17900).
* L-Glutamine => Carbamoyl phosphate. 2 ATP + L-Glutamine + HCO3- + H2O <=> 2 ADP + Orthophosphate + L-Glutamate + Carbamoyl phosphate (R00575, EC 6.3.5.5). Catalysed by carbamoyl-phosphate synthase large subunit: carB (I6G59_13420); carbamoyl-phosphate synthase small subunit: carA (I6G59_13425).
* Orotidine 5'-phosphate => UMP. Orotidine 5'-phosphate <=> UMP + CO2 (R00965, EC 4.1.1.23). Catalysed by orotidine-5'-phosphate decarboxylase: pyrF (I6G59_13415).
* 3-Aminopropanal => beta-Alanine. 3-Aminopropanal + NAD+ + H2O <=> beta-Alanine + NADH + H+ (R00904, EC 1.2.1.3). Catalysed by aldehyde dehydrogenase (NAD+): I6G59_06650.
* UDP <=> UTP. ATP + UDP <=> ADP + UTP (R00156, EC 2.7.4.6). Catalysed by nucleoside-diphosphate kinase: ndk.
* CTP <=> CDP. ATP + CDP <=> ADP + CTP (R00570, EC 2.7.4.6). Catalysed by nucleoside-diphosphate kinase: ndk.
* Dihydrolipoylprotein => Enzyme N6-(dihydrolipoyl)lysine. Dihydrolipoylprotein + Lipoyl-carrier protein E2 <=> Glycine cleavage system H + Enzyme N6-(dihydrolipoyl)lysine (R12432, EC 2.3.1.204). Catalysed by lipoyl-[GcvH]:protein N-lipoyltransferase: I6G59_07800.
* D-Ribose 5-phosphate + D-Glyceraldehyde 3-phosphate + L-Glutamine => Pyridoxal phosphate. D-Ribose 5-phosphate + D-Glyceraldehyde 3-phosphate + L-Glutamine <=> Pyridoxal phosphate + L-Glutamate + 3 H2O + Orthophosphate (R10089, EC 4.3.3.6). Catalysed by pyridoxal 5'-phosphate synthase pdxS subunit: pdxS (I6G59_10910); pyridoxal 5'-phosphate synthase pdxT subunit: pdxT (I6G59_10905).
* Chorismate => 4-Amino-4-deoxychorismate. Chorismate + L-Glutamine <=> 4-Amino-4-deoxychorismate + L-Glutamate (R01716, EC 2.6.1.85). Catalysed by para-aminobenzoate synthetase component II: I6G59_04040; para-aminobenzoate synthetase: pabB (I6G59_14770).
* 4-Amino-4-deoxychorismate => 4-Aminobenzoate. 4-Amino-4-deoxychorismate <=> 4-Aminobenzoate + Pyruvate (R05553, EC 4.1.3.38). Catalysed by 4-amino-4-deoxychorismate lyase: I6G59_02720.
* GTP => 7,8-Dihydroneopterin 3'-triphosphate. GTP + H2O <=> 7,8-Dihydroneopterin 3'-triphosphate + Formate (R00424, EC 3.5.4.16). Catalysed by GTP cyclohydrolase IA: folE (I6G59_08100).
* Tetrahydrofolate <=> THF-L-glutamate. ATP + Tetrahydrofolate + L-Glutamate <=> ADP + Orthophosphate + THF-L-glutamate (R00942, EC 6.3.2.17). Catalysed by dihydrofolate synthase / folylpolyglutamate synthase: I6G59_11605.
* Thiamine => 5-(2-Hydroxyethyl)-4-methylthiazole + 4-Amino-5-hydroxymethyl-2-methylpyrimidine. Thiamine + H2O <=> 4-Amino-5-hydroxymethyl-2-methylpyrimidine + 5-(2-Hydroxyethyl)-4-methylthiazole + H+ (R02133, EC 3.5.99.2). Catalysed by thiaminase (transcriptional activator TenA): I6G59_06730, I6G59_17930.
* 4-Amino-5-hydroxymethyl-2-methylpyrimidine => 4-Amino-2-methyl-5-(phosphooxymethyl)pyrimidine. ATP + 4-Amino-5-hydroxymethyl-2-methylpyrimidine <=> ADP + 4-Amino-2-methyl-5-(phosphooxymethyl)pyrimidine (R03471, EC 2.7.1.49). Catalysed by hydroxymethylpyrimidine/phosphomethylpyrimidine kinase: thiD.
* 5-(2-Hydroxyethyl)-4-methylthiazole => 4-Methyl-5-(2-phosphooxyethyl)thiazole. ATP + 5-(2-Hydroxyethyl)-4-methylthiazole <=> ADP + 4-Methyl-5-(2-phosphooxyethyl)thiazole (R04448, EC 2.7.1.50). Catalysed by hydroxyethylthiazole kinase: thiM (I6G59_17945).
* Enzyme N6-(dihydrolipoyl)lysine <=> Enzyme N6-(lipoyl)lysine. Enzyme N6-(dihydrolipoyl)lysine + NAD+ <=> Enzyme N6-(lipoyl)lysine + NADH + H+ (R07618, EC 1.8.1.4). Catalysed by dihydrolipoyl dehydrogenase: lpdA (I6G59_12495).
* Pyridoxal <=> Pyridoxal phosphate. ATP + Pyridoxal <=> ADP + Pyridoxal phosphate (R00174, EC 2.7.1.35). Catalysed by pyridoxine kinase: I6G59_12995.
* Pyridoxine <=> Pyridoxine phosphate. ATP + Pyridoxine <=> ADP + Pyridoxine phosphate (R01909, EC 2.7.1.35). Catalysed by pyridoxine kinase: I6G59_12995.
* Octanoic acid => [Lipoyl-carrier protein E2]-N6-octanoyl-L-lysine. ATP + Octanoic acid + Lipoyl-carrier protein E2 <=> [Lipoyl-carrier protein E2]-N6-octanoyl-L-lysine + AMP + Diphosphate (R12429, EC 6.3.1.20). Catalysed by lipoate---protein ligase: I6G59_15675.
* THF-polyglutamate <=> THF-polyglutamate. ATP + THF-polyglutamate(n) + L-Glutamate <=> ADP + Orthophosphate + THF-polyglutamate(n+1) (R04241, EC 6.3.2.17). Catalysed by dihydrofolate synthase / folylpolyglutamate synthase: I6G59_11605.

## Modules complete in this genome
* Riboflavin biosynthesis, plants and bacteria, GTP => riboflavin/FMN/FAD (M00125)
* Adenine ribonucleotide biosynthesis, IMP => ADP,ATP (M00049)
* Coenzyme A biosynthesis, pantothenate => CoA (M00120)
* Biotin biosynthesis, pimeloyl-ACP/CoA => biotin (M00123)
* Lipoic acid biosynthesis, plants and bacteria, octanoyl-ACP => dihydrolipoyl-E2/H (M00881)
* Pyridoxal phosphate biosynthesis, R5P + glyceraldehyde-3P + glutamine => pyridoxal-P (M00916)
